Pyruvate metabolism I: anaplerotic reactions, PEP in Nitrobacter winogradskyi
Subsystem of Nitrobacter winogradskyi Nb-255 SEED model (ModelSEED/ProjectNotebooks), a genome-scale metabolic model of Nitrobacter winogradskyi. It holds 4 reactions and 4 genes.

1. ATP:oxaloacetate carboxy-lyase (transphosphorylating) (rxn00247), EC 4.1.1.49
   ATP + Oxaloacetate + H+ => ADP + CO2 + Phosphoenolpyruvate  (cytosol)
   Genes: peg.819

2. ATP:pyruvate,orthophosphate phosphotransferase (rxn00151), EC 2.7.9.1
   ATP + Phosphate + Pyruvate + H+ <=> PPi + AMP + Phosphoenolpyruvate  (cytosol)
   Genes: peg.2789

3. ATP:pyruvate O2-phosphotransferase (rxn00148), EC 2.7.1.40
   ATP + Pyruvate <=> ADP + Phosphoenolpyruvate  (cytosol)
   Genes: peg.554

4. (S)-Malate:NADP+ oxidoreductase(oxaloacetate-decarboxylating) (rxn00159), EC 1.1.1.38
   NAD + L-Malate => NADH + CO2 + Pyruvate  (cytosol)
   Genes: peg.2249

Genes: peg.2789, peg.554, peg.819, peg.2249